1348662.3 (emmamglass/PATHGENN): Limonene and pinene degradation
Organism: Corynebacterium argentoratense DSM 44202
3 reactions and 4 genes.
The model file names no subsystems; reactions are grouped by the subsystem or pathway that their identifiers have in BiGG, VMH, KEGG or MetaCyc, so a group may be only a fragment of its pathway.
Identifiers like caz:CARG_02380 are KEGG genes, often of other species, which seem to stand in for this genome's matching genes.

1. cis-2-Methyl-5-isopropylhexa-2,5-dienoyl-CoA hydro-lyase, EC 4.2.1.17
   cis-2-Methyl-5-isopropylhexa-2,5-dienoyl-CoA + H2O <-> 3-Hydroxy-2,6-dimethyl-5-methylene-heptanoyl-CoA  (cytosol)
   Genes: caz:CARG_02380 or caz:CARG_08380 or caz:CARG_03020

2. trans-2-Methyl-5-isopropylhexa-2,5-dienoyl-CoA hydro-lyase, EC 4.2.1.17
   trans-2-Methyl-5-isopropylhexa-2,5-dienoyl-CoA + H2O <-> 3-Hydroxy-2,6-dimethyl-5-methylene-heptanoyl-CoA  (cytosol)
   Genes: caz:CARG_02380 or caz:CARG_08380 or caz:CARG_03020

3. 4-isopropenyl-7-methyloxepan-2-one lactonohydrolase, EC 3.1.1.83
   (4S,7R)-4-Isopropenyl-7-methyl-2-oxo-oxepanone + H2O -> (3S)-6-Hydroxy-3-isopropenyl-heptanoate + H+  (cytosol)
   Genes: lmoi:VV02_16325